One subsystem of SGB_006 (petemeng/metagenomics-best-practices), a genome-scale metabolic model of an organism or community that the file does not name: 10 reactions and 9 genes.

reaction | equation | compartment | EC | gene rule | PMID
ATP:sulfate adenylyltransferase | ATP + Sulfate ⇌ PPi + APS | cytosol | 2.7.7.4 | SGB_006__k141_26974_2 and SGB_006__k141_26974_3 | -
ATP:adenylylsulfate 3'-phosphotransferase | ATP + APS → H+ + ADP + 3-phosphoadenylylsulfate | cytosol | 2.7.1.25 | SGB_006__k141_11631_3 | -
3'-Phospho-5'-adenylyl sulfate 3'-phosphohydrolase | H2O + 3-phosphoadenylylsulfate → Phosphate + APS | cytosol | 3.1.3.7 | SGB_006__k141_29644_9 | -
adenosine 3',5'-bisphosphate,sulfite:oxidized-thioredoxin oxidoreductase (3'-phosphoadenosine-5'-phosphosulfate -forming) | 3-phosphoadenylylsulfate + trdrd → H+ + Adenosine 3-5-bisphosphate + Sulfite + trdox | cytosol | 1.8.4.8 | SGB_006__k141_29280_7 | -
Adenosine 3',5'-bisphosphate 3'-phosphohydrolase | H2O + Adenosine 3-5-bisphosphate → Phosphate + AMP | cytosol | 3.1.3.7 | SGB_006__k141_29644_9 | -
hydrogen-sulfide:NADP+ oxidoreductase | 3 H+ + 3 NADPH + Sulfite → 3 H2O + 3 NADP + H2S | cytosol | 1.8.1.2 | (SGB_006__k141_29280_5 and SGB_006__k141_29280_6) or SGB_006__k141_20208_8 or SGB_006__k141_40473_5 | -
phosphoadenylyl-sulfate reductase (glutaredoxin) | 3-phosphoadenylylsulfate + glutaredoxin (reduced) → H+ + Adenosine 3-5-bisphosphate + Sulfite + glutaredoxin (oxidized) | cytosol | 1.8.4.8 | SGB_006__k141_29280_7 | -
Hydrogen selenide:NADP+ oxidoreductase | 3 H2O + 4 NADP + Selenide ⇌ 2 H+ + 4 NADPH + Selenite | cytosol | 1.8.1.2 | SGB_006__k141_29280_5 and SGB_006__k141_29280_6 | -
ATP:selenate adenylyltransferase | ATP + Selenate → PPi + H+ + Adenylylselenate | cytosol | 2.7.7.4 | SGB_006__k141_26974_2 and SGB_006__k141_26974_3 | -
ATP:adenylylsulfate 3'-phosphotransferase | ATP + Adenylylselenate → H+ + ADP + 3'-Phosphoadenylylselenate | cytosol | 2.7.1.25 | SGB_006__k141_11631_3 | -

Genes: SGB_006__k141_29644_9, SGB_006__k141_11631_3, SGB_006__k141_26974_2, SGB_006__k141_26974_3, SGB_006__k141_29280_5, SGB_006__k141_29280_6, SGB_006__k141_20208_8, SGB_006__k141_40473_5, SGB_006__k141_29280_7

Subsystem: SO4ASSIM-PWY2